Pathway: Sphingolipid metabolism - Burkholderia thailandensis USAMRU Malaysia #20
KEGG pathway bthm00600
Organism: Burkholderia thailandensis USAMRU Malaysia #20 (Prokaryotes > Bacteria > Betaproteobacteria > Burkholderia)
Derived from the reference map by orthology, which does not show that the pathway is active here.
Only part of this genome's gene assignments is listed here.
Class: Metabolism > Lipid metabolism

## Reactions
  N-Acylsphingosine => Glucosylceramide. UDP-glucose + N-Acylsphingosine <=> UDP + Glucosylceramide (R01497, EC 2.4.1.80). Catalysed by ceramide glucosyltransferase: BTRA_1683, BTRA_313.
  Sphingosine 1-phosphate => Ethanolamine phosphate. Sphingosine 1-phosphate <=> Ethanolamine phosphate + Hexadecenal (R06516, EC 4.1.2.27). Catalysed by sphinganine-1-phosphate aldolase: BTRA_5365.
  Sphinganine 1-phosphate => Ethanolamine phosphate. Sphinganine 1-phosphate <=> Ethanolamine phosphate + Hexadecanal (R02464, EC 4.1.2.27). Catalysed by sphinganine-1-phosphate aldolase: BTRA_5365.
  Gangliotriaosylceramide-II3 sulfate => Lactosylceramide sulfate. Gangliotriaosylceramide-II3 sulfate + H2O <=> Lactosylceramide sulfate + N-Acetyl-D-galactosamine (R12963, EC 3.2.1.52). Catalysed by hexosaminidase: chb (BTRA_129).
  Globoside => alpha-D-Galactosyl-(1->4)-beta-D-galactosyl-(1->4)-beta-D-glucosyl-(1<->1)-ceramide. alpha-D-Galactosyl-(1->4)-beta-D-galactosyl-(1->4)-beta-D-glucosyl-(1<->1)-ceramide + N-Acetyl-D-galactosamine <=> Globoside + H2O (R04184, EC 3.2.1.52). Catalysed by hexosaminidase: chb.
  N-Acetyl-D-galactosaminyl-(N-acetylneuraminyl)-D-galactosyl-D-glucosylceramide => GM3. N-Acetyl-D-galactosaminyl-(N-acetylneuraminyl)-D-galactosyl-D-glucosylceramide + H2O <=> GM3 + N-Acetyl-D-galactosamine (R04586, EC 3.2.1.52). Catalysed by hexosaminidase: chb.
  GA2 => Lactosylceramide. GA2 + H2O <=> Lactosylceramide + N-Acetyl-D-galactosamine (R03492, EC 3.2.1.52). Catalysed by hexosaminidase: chb.
